De Novo Triacylglycerol Biosynthesis TG(i-24:0/10:0/10:0) (SMP0042450, PW043354)

Organism: Homo sapiens
Category: Metabolic

Summary
A triglyceride (TG, triacylglycerol, TAG, or triacylglyceride) is an ester derived from glycerol and three fatty acids. Triglycerides are the main constituents of body fat in humans and other animals, as well as vegetable fat. They are also present in the blood to enable the bidirectional transference of adipose fat and blood glucose from the liver, and are a major component of human skin oils. (Wikipedia) De novo biosynthesis of triglycerides is also known as the phosphatidic acid pathway, and it is mainly associated with the liver and adipose tissue. All membrane-localized enzymes are coloured dark green in the image. First, dihydroxyacetone phosphate (or glycerone phosphate) from glycolysis is used by the cytosolic enzyme glycerol-3-phosphate dehydrogenase [NAD(+)] to synthesize sn-glycerol 3-phosphate. Second, the mitochondrial outer membrane enzyme glycerol-3-phosphate acyltransferase esterifies an acyl-group to the sn-1 position of sn-glycerol 3-phosphate to form 1-acyl-sn-glycerol 3-phosphate (lysophosphatidic acid or LPA). The next three steps are localized to the endoplasmic reticulum membrane. The enzyme 1-acyl-sn-glycerol-3-phosphate acyltransferase converts LPA into phosphatidic acid (1,2-diacyl-sn-glycerol 3-phosphate) by esterifying an acyl-group to the sn-2 position of the glycerol backbone. Next, magnesium-dependent phosphatidate phosphatase catalyzes the conversion of phosphatidic acid into diacylglycerol. Last, the enzyme diacylglycerol O-acyltransferase synthesizes triacylglycerol from diacylglycerol and a fatty acyl-CoA.

Reactions
1. NADH + Dihydroxyacetone phosphate + Hydrogen Ion => NAD + Glycerol 3-phosphate; catalyst: Glycerol-3-phosphate dehydrogenase [NAD(+)], cytoplasmic (GPD1)
2. Isotetracosanoyl-CoA + Glycerol 3-phosphate => Coenzyme A + LPA(i-24:0/0:0); catalyst: Glycerol-3-phosphate acyltransferase 1, mitochondrial (GPAM)
3. LPA(i-24:0/0:0) + Decanoyl-CoA => Coenzyme A + PA(i-24:0/10:0); catalyst: 1-acyl-sn-glycerol-3-phosphate acyltransferase alpha (AGPAT1)
4. Water + PA(i-24:0/10:0) => DG(i-24:0/10:0/0:0) + Phosphate; catalyst: Phosphatidate phosphatase LPIN1 (LPIN1)
5. DG(i-24:0/10:0/0:0) + Decanoyl-CoA => Coenzyme A + TG(i-24:0/10:0/10:0); catalyst: Diacylglycerol O-acyltransferase 1 (DGAT1)

Linked pathways
Glycolysis via Dihydroxyacetone phosphate

Proteins
Glycerol-3-phosphate acyltransferase 1, mitochondrial (GPAM, Q9HCL2); Glycerol-3-phosphate dehydrogenase [NAD(+)], cytoplasmic (GPD1, P21695); 1-acyl-sn-glycerol-3-phosphate acyltransferase alpha (AGPAT1, Q99943); Diacylglycerol O-acyltransferase 1 (DGAT1, O75907); Phosphatidate phosphatase LPIN1 (LPIN1, Q14693)

Metabolites
Coenzyme A; DG(i-24:0/10:0/0:0); Decanoyl-CoA; Dihydroxyacetone phosphate; Glycerol 3-phosphate; Hydrogen Ion; Isotetracosanoyl-CoA; LPA(i-24:0/0:0); NAD; NADH; PA(i-24:0/10:0); Phosphate; TG(i-24:0/10:0/10:0); Water

References
PMID 18238778, PMID 21873652, PMID 16214399, PMID 8944226, PMID 24549054, PMID 7772607, PMID 14702039, PMID 17974005